AGORA2 Staphylococcus aureus subsp aureus C160, a genome-scale metabolic model of Staphylococcus aureus subsp aureus C160: subsystems with one or two reactions

Polycyclic aromatic hydrocarbon degradation
1. Salicylate hydroxylase (EC 1.14.13.1)
   1-Hydroxy-2-naphthoate + 2 proton + Nicotinamide adenine dinucleotide - reduced + O2 → 1,2-Naphthalenediol + Carbon dioxide + Water + Nicotinamide adenine dinucleotide  (cytosol)
   Genes: SFAG_RS06340
2. salicylate,NADH:oxygen oxidoreductase (1-hydroxylating, decarboxylating), EC 1.14.13.1
   proton + Nicotinamide adenine dinucleotide - reduced + O2 + Salicylic acid, o-Hydroxybenzoic acid → Catechol + Carbon dioxide + Water + Nicotinamide adenine dinucleotide  (cytosol)
   Genes: SFAG_RS06340

Benzoate degradation
1. 4-oxalocrotonate tautomerase, EC 5.3.2.6
   2-Hydroxymuconate ⇌ 4-Oxalocrotonate  (cytosol)
   Genes: SFAG_RS14595

Vitamin B6 metabolism
1. 4-Hydroxy-L-threonine synthase, EC 4.2.3.1
   Water + O-Phospho-4-hydroxy-L-threonine → 4-Hydroxy-L-threonine + hydrogenphosphate  (cytosol)
   Genes: SFAG_RS14430
2. Pyridoxine biosynthesis glutamine amidotransferase, EC 2.4.2.-
   Glyceraldehyde 3-phosphate + L-glutamine + D-ribulose 5-phosphate(2-) → L-glutamate + 3 Water + proton + hydrogenphosphate + Pyridoxal 5-phosphate  (cytosol)
   Genes: SFAG_RS10610 or SFAG_RS10605

Aminobenzoate degradation
1. 4-Nitrophenyl phosphate phosphohydrolase, EC 3.1.3.1, 3.1.3.2, 3.1.3.41
   4-nitrophenyl phosphate(2-) + Water → proton + hydrogenphosphate + 4-Hydroxynitrobenzene, p-Nitrophenol  (cytosol)
   Genes: SFAG_RS07915 or SFAG_RS0104330
2. Acylamide aminohydrolase, EC 3.5.1.4
   Benzamide + Water → benzoate + Ammonium  (cytosol)
   Genes: SFAG_RS18255

Methane metabolism
1. D-arabino-3-Hexulose 6-phosphate formaldehyde-lyase, EC 4.1.2.43
   formaldehyde + D-ribulose 5-phosphate(2-) ⇌ D-arabino-6-Phospho-hex-3-ulose  (cytosol)
   Genes: SFAG_RS10855
2. 6-phospho-3-hexuloisomerase, EC 5.3.1.27
   D-arabino-6-Phospho-hex-3-ulose ⇌ D-Fructose 6-phosphate  (cytosol)
   Genes: SFAG_RS10860

Oxidative phosphorylation
1. Cytochrome Cbb3 oxidase (Ubiquinol), EC 1.10.3.10
   4 proton [cytosol] + 0.5 O2 [cytosol] + Ubiquinol-8 [cytosol] → Water [cytosol] + 4 proton [extracellular space] + Ubiquinone-8 [cytosol]
   Genes: 585150.3.1564_10.peg or 585150.3.1565_9.peg or 585150.3.1566_11.peg or 585150.3.1567_12.peg
2. Inorganic Diphosphatase, EC 3.6.1.1
   Water + Diphosphate → proton + 2 hydrogenphosphate  (cytosol)
   Genes: SFAG_RS17670

tRNA Charging
1. glutamyl-tRNA reductase, EC 1.2.1.70
   L-Glutamyl-tRNA(Glu) + proton + Nicotinamide adenine dinucleotide phosphate - reduced → L-Glutamate 1-semialdehyde + Nicotinamide adenine dinucleotide phosphate + tRNA (Glu)  (cytosol)
   Genes: SFAG_RS16035
2. Glutamyl-tRNA synthetase, EC 6.1.1.17
   ATP + L-glutamate + tRNA (Glu) → AMP + L-Glutamyl-tRNA(Glu) + Diphosphate  (cytosol)
   Genes: SFAG_RS10650

Miscellaneous
1. Carboxylic Acid Dissociation, EC 4.2.1.1
   Carbon dioxide + Water ⇌ proton + Bicarbonate  (cytosol)

Selenoamino acid metabolism
1. Cystathionine Gamma-Lyase, EC 4.4.1.1
   Water + selenomethionine ⇌ 2-Oxobutanoate + Methaneselenol + Ammonium  (cytosol)
   Genes: 585150.3.549.peg

Biosynthesis of siderophore group nonribosomal peptides
1. isochorismatase, EC 3.3.2.1
   Water + Isochorismate → 2,3-Dihydro-2,3-dihydroxybenzoate + Pyruvate  (cytosol)
   Genes: SFAG_RS08000

Nitrogen metabolism
1. nitric oxide dioxygenase, EC 1.14.12.17
   Nicotinamide adenine dinucleotide - reduced + 2 Nitric oxide + 2 O2 → proton + Nicotinamide adenine dinucleotide + 2 Nitrate  (cytosol)
   Genes: 585150.3.321_88.peg
2. nitric oxide dioxygenase, EC 1.14.12.17
   Nicotinamide adenine dinucleotide phosphate - reduced + 2 Nitric oxide + 2 O2 → proton + Nicotinamide adenine dinucleotide phosphate + 2 Nitrate  (cytosol)
   Genes: 585150.3.321_88.peg

Lipoate metabolism
1. RE1944, EC 2.3.1.65
   ATP + Lipoate ⇌ lipoyl-AMP(1-) + Diphosphate  (cytosol)
   Genes: SFAG_RS09660 or SFAG_RS12850

Sulfur metabolism
1. sulfite reductase (NADPH2), EC 1.8.1.2
   5 proton + 3 Nicotinamide adenine dinucleotide phosphate - reduced + Sulfite → 3 Water + Hydrogen sulfide + 3 Nicotinamide adenine dinucleotide phosphate  (cytosol)
   Genes: 585150.3.1017_15.peg or 585150.3.1018_15.peg
2. Thioredoxin reductase (EC 1.8.1.9)
   proton + Nicotinamide adenine dinucleotide phosphate - reduced + Oxidized thioredoxin ⇌ Nicotinamide adenine dinucleotide phosphate + Reduced thioredoxin  (cytosol)
   Genes: SFAG_RS15150 or SFAG_RS11960 or SFAG_RS06700

Others
1. Peptide-methionine thioredoxin-disulfide S-oxidoreductase
   Water + Peptide-L-methionine + Oxidized thioredoxin ⇌ Peptide-L-methionine (R)-S-oxide + Reduced thioredoxin  (cytosol)
   Genes: SFAG_RS0105075